Glycerophospholipid metabolism in an organism or community that the file does not name (part 1 of 2)
Subsystem of E. coli iJR904 (bioasp/meneco-pp), a genome-scale metabolic model of an organism or community that the file does not name. It holds 179 reactions.
The model file names no subsystems; reactions are grouped by the subsystem or pathway that their identifiers have in BiGG, VMH, KEGG or MetaCyc, so a group may be only a fragment of its pathway.

1. Acyl-(acyl carrier protein):phosphate acyltransferase (C12:0) (ACPPAT120)
   Dodecanoyl-ACP (n-C12:0ACP) + H+ + Phosphate -> ACP + Dodecanoly-phosphate (n-C12:0)  (cytosol)

2. Acylphosphatase (C12:0) (APH120)
   Dodecanoly-phosphate (n-C12:0) + H2O -> Dodecanoate (n-C12:0) + 2 H+ + Phosphate  (cytosol)

3. 2-acyl-glycerophospho-ethanolamine acyltransferase (n-C12:0) (2AGPEAT120)
   2-Acyl-sn-glycero-3-phosphoethanolamine (n-C12:0) + ATP C10H12N5O13P3 + Dodecanoate (n-C12:0) -> Diphosphate + AMP C10H12N5O7P + Phosphatidylethanolamine (didodecanoyl, n-C12:0)  (cytosol)

4. Acyl-(acyl carrier protein):phosphate acyltransferase (C14:0) (ACPPAT140)
   H+ + Myristoyl-ACP (n-C14:0ACP) + Phosphate -> ACP + Tetradecanoyl-phosphate (n-C14:0)  (cytosol)

5. Acylphosphatase (C14:0) (APH140)
   H2O + Tetradecanoyl-phosphate (n-C14:0) -> 2 H+ + Tetradecanoate (n-C14:0) + Phosphate  (cytosol)

6. 2-acyl-glycerophospho-glycerol acyltransferase (n-C14:0) (2AGPGAT140)
   2-Acyl-sn-glycero-3-phosphoglycerol (n-C14:0) + ATP C10H12N5O13P3 + Tetradecanoate (n-C14:0) -> Diphosphate + AMP C10H12N5O7P + Phosphatidylglycerol (ditetradecanoyl, n-C14:0)  (cytosol)

7. Acyl-(acyl carrier protein):phosphate acyltransferase (C14:1) (ACPPAT141)
   H+ + Phosphate + Cis-tetradec-7-enoyl-[acyl-carrier protein] (n-C14:1) -> Tetradecanoyl-phosphate (n-C14:1) + ACP  (cytosol)

8. Acyl-phosphate:glycerol-3-phosphate acyltransferase (C14:1) (APG3PAT141)
   Glycerol 3-phosphate + Tetradecanoyl-phosphate (n-C14:1) -> H+ + Phosphate + 1-tetradec-7-enoyl-sn-glycerol 3-phosphate  (cytosol)

9. 1-tetradec-7-enoyl-sn-glycerol 3-phosphate O-acyltransferase (n-C14:1) (AGPAT141), EC 2.3.1.51
   1-tetradec-7-enoyl-sn-glycerol 3-phosphate + Cis-tetradec-7-enoyl-[acyl-carrier protein] (n-C14:1) -> 1,2-ditetradec-7-enoyl-sn-glycerol 3-phosphate + ACP  (cytosol)

10. CDP-diacylglycerol synthetase (n-C14:1) (DASYN141), EC 2.7.7.41
   CTP C9H12N3O14P3 + H+ + 1,2-ditetradec-7-enoyl-sn-glycerol 3-phosphate -> CDP-1,2-ditetradec-7-enoylglycerol + Diphosphate  (cytosol)

11. CDP-Diacylglycerol pyrophostatase (n-C14:1) (CDAPPA141), EC 3.6.1.26
   CDP-1,2-ditetradec-7-enoylglycerol + H2O -> 2 H+ + 1,2-ditetradec-7-enoyl-sn-glycerol 3-phosphate + CMP C9H12N3O8P  (cytosol)

12. Phosphatidate phosphatase (n-C14:1) (PAPA141)
   H2O + 1,2-ditetradec-7-enoyl-sn-glycerol 3-phosphate -> 1,2-Diacyl-sn-glycerol (ditetradec-7-enoyl, n-C14:1) + Phosphate  (cytosol)

13. Phosphatidylglycerol synthase (n-C14:1) (PGSA141)
   CDP-1,2-ditetradec-7-enoylglycerol + Glycerol 3-phosphate -> Phosphatidylglycerophosphate (ditetradec-7-enoyl, n-C14:1) + H+ + CMP C9H12N3O8P  (cytosol)

14. Phosphatidylglycerol phosphate phosphatase (n-C14:1) (PGPP141)
   H2O + Phosphatidylglycerophosphate (ditetradec-7-enoyl, n-C14:1) -> Phosphate + Phosphatidylglycerol (ditetradec-7-enoyl, n-C14:1)  (cytosol)

15. Lysophospholipase L2 (acyltransferase, 2-acyl-glycerophosphoethanolamine, n-C14:1) (LPLIPAL2ATE141)
   2-Acyl-sn-glycero-3-phosphoethanolamine (n-C14:1) + Phosphatidylglycerol (ditetradec-7-enoyl, n-C14:1) -> Sn-Glycero-3-phosphoethanolamine + Acyl phosphatidylglycerol (n-C14:1)  (cytosol)

16. Glycerophosphodiester phosphodiesterase (Glycerophosphoethanolamine) (GPDDA2), EC 3.1.4.2, 3.1.4.46
   Sn-Glycero-3-phosphoethanolamine + H2O -> H+ + Glycerol 3-phosphate + Ethanolamine  (cytosol)

17. Acyl-phosphate:glycerol-3-phosphate acyltransferase (C16:0) (APG3PAT160)
   Glycerol 3-phosphate + Hexadecanoyl-phosphate (n-C16:0) -> H+ + Phosphate + 1-hexadecanoyl-sn-glycerol 3-phosphate  (cytosol)

18. 1-hexadecanoyl-sn-glycerol 3-phosphate O-acyltransferase (n-C16:0) (AGPAT160), EC 2.3.1.51
   1-hexadecanoyl-sn-glycerol 3-phosphate + Palmitoyl-ACP (n-C16:0ACP) -> ACP + 1,2-dihexadecanoyl-sn-glycerol 3-phosphate  (cytosol)

19. CDP-diacylglycerol synthetase (n-C16:0) (DASYN160), EC 2.7.7.41
   CTP C9H12N3O14P3 + H+ + 1,2-dihexadecanoyl-sn-glycerol 3-phosphate -> CDP-1,2-dihexadecanoylglycerol + Diphosphate  (cytosol)

20. Phosphatidylglycerol synthase (n-C16:0) (PGSA160), EC 2.7.8.5
   CDP-1,2-dihexadecanoylglycerol + Glycerol 3-phosphate -> H+ + Phosphatidylglycerophosphate (dihexadecanoyl, n-C16:0) + CMP C9H12N3O8P  (cytosol)

21. Phosphatidylglycerol phosphate phosphatase (n-C16:0) (PGPP160), EC 3.1.3.27
   H2O + Phosphatidylglycerophosphate (dihexadecanoyl, n-C16:0) -> Phosphatidylglycerol (dihexadecanoyl, n-C16:0) + Phosphate  (cytosol)

22. Lysophospholipase L2 (acyltransferase, 2-acyl-glycerophosphoglycerol, n-C16:0) (LPLIPAL2ATG160)
   2-Acyl-sn-glycero-3-phosphoglycerol (n-C16:0) + Phosphatidylglycerol (dihexadecanoyl, n-C16:0) -> Glycerophosphoglycerol + Acyl phosphatidylglycerol (n-C16:0)  (cytosol)

23. Glycerophosphodiester phosphodiesterase (Glycerophosphoglycerol) (GPDDA4), EC 3.1.4.46
   Glycerophosphoglycerol + H2O -> H+ + Glycerol 3-phosphate + Glycerol  (cytosol)

24. Acyl-phosphate:glycerol-3-phosphate acyltransferase (C16:1) (APG3PAT161)
   Glycerol 3-phosphate + Hexadecanoyl-phosphate (n-C16:1) -> H+ + 1-hexadec-9-enoyl-sn-glycerol 3-phosphate + Phosphate  (cytosol)

25. 1-hexadec-7-enoyl-sn-glycerol 3-phosphate O-acyltransferase (n-C16:1) (AGPAT161), EC 2.3.1.51
   1-hexadec-9-enoyl-sn-glycerol 3-phosphate + Cis-hexadec-9-enoyl-[acyl-carrier protein] (n-C16:1) -> ACP + 1,2-dihexadec-9-enoyl-sn-glycerol 3-phosphate  (cytosol)

26. CDP-diacylglycerol synthetase (n-C16:1) (DASYN161), EC 2.7.7.41
   CTP C9H12N3O14P3 + H+ + 1,2-dihexadec-9-enoyl-sn-glycerol 3-phosphate -> CDP-1,2-dihexadec-9-enoylglycerol + Diphosphate  (cytosol)

27. CDP-Diacylglycerol pyrophostatase (n-C16:1) (CDAPPA161), EC 3.6.1.26
   CDP-1,2-dihexadec-9-enoylglycerol + H2O -> 2 H+ + 1,2-dihexadec-9-enoyl-sn-glycerol 3-phosphate + CMP C9H12N3O8P  (cytosol)

28. Phosphatidate phosphatase (n-C16:1) (PAPA161)
   H2O + 1,2-dihexadec-9-enoyl-sn-glycerol 3-phosphate -> 1,2-Diacyl-sn-glycerol (dihexadec-9-enoyl, n-C16:1) + Phosphate  (cytosol)

29. Phosphatidylglycerol synthase (n-C16:1) (PGSA161), EC 2.7.8.5
   CDP-1,2-dihexadec-9-enoylglycerol + Glycerol 3-phosphate -> H+ + Phosphatidylglycerophosphate (dihexadec-9-enoyl, n-C16:1) + CMP C9H12N3O8P  (cytosol)

30. Phosphatidylglycerol phosphate phosphatase (n-C16:1) (PGPP161), EC 3.1.3.27
   H2O + Phosphatidylglycerophosphate (dihexadec-9-enoyl, n-C16:1) -> Phosphate + Phosphatidylglycerol (dihexadec-9-enoyl, n-C16:1)  (cytosol)

31. Phosphatidylserine syntase (n-C16:1) (PSSA161), EC 2.7.8.8
   CDP-1,2-dihexadec-9-enoylglycerol + ser-L -> H+ + Phosphatidylserine (dihexadec-9-enoyl, n-C16:1) + CMP C9H12N3O8P  (cytosol)

32. Phosphatidylserine decarboxylase (n-C16:1) (PSD161), EC 4.1.1.65
   H+ + Phosphatidylserine (dihexadec-9-enoyl, n-C16:1) -> CO2 + Phosphatidylethanolamine (dihexadec-9enoyl, n-C16:1)  (cytosol)

33. Cyclopropane fatty acid synthase (Phosphatidylethanolamine, n-C16:0) (CFAS160E), EC 2.1.1.79
   2 S-Adenosyl-L-methionine + Phosphatidylethanolamine (dihexadec-9enoyl, n-C16:1) -> 2 H+ + Cyclopropane phosphatidylethanolamine (dihexadec-9,10-cyclo-anoyl, n-C16:0 cyclo) + 2 S-Adenosyl-L-homocysteine  (cytosol)

34. Acyl-phosphate:glycerol-3-phosphate acyltransferase (C18:0) (APG3PAT180)
   Glycerol 3-phosphate + Octadecanoyl-phosphate (n-C18:0) -> H+ + 1-octadecanoyl-sn-glycerol 3-phosphate + Phosphate  (cytosol)

35. 1-octadecanoyl-sn-glycerol 3-phosphate O-acyltransferase (n-C18:0) (AGPAT180), EC 2.3.1.51
   1-octadecanoyl-sn-glycerol 3-phosphate + Octadecanoyl-ACP (n-C18:0ACP) -> ACP + 1,2-dioctadecanoyl-sn-glycerol 3-phosphate  (cytosol)

36. Phosphatidate phosphatase (n-C18:0) (PAPA180)
   H2O + 1,2-dioctadecanoyl-sn-glycerol 3-phosphate -> Phosphate + 1,2-Diacyl-sn-glycerol (dioctadecanoyl, n-C18:0)  (cytosol)

37. Diacylglycerol kinase (n-C18:0) (DAGK180)
   1,2-Diacyl-sn-glycerol (dioctadecanoyl, n-C18:0) + ATP C10H12N5O13P3 -> ADP C10H12N5O10P2 + H+ + 1,2-dioctadecanoyl-sn-glycerol 3-phosphate  (cytosol)

38. Glycerol-3-phosphate acyltransferase (C14:1) (G3PAT141), EC 2.3.1.15
   Glycerol 3-phosphate + Cis-tetradec-7-enoyl-[acyl-carrier protein] (n-C14:1) -> ACP + 1-tetradec-7-enoyl-sn-glycerol 3-phosphate  (cytosol)

39. Glycerol-3-phosphate acyltransferase (C16:1) (G3PAT161), EC 2.3.1.15
   Glycerol 3-phosphate + Cis-hexadec-9-enoyl-[acyl-carrier protein] (n-C16:1) -> 1-hexadec-9-enoyl-sn-glycerol 3-phosphate + ACP  (cytosol)

40. Glycerol-3-phosphate acyltransferase (C18:0) (G3PAT180), EC 2.3.1.15
   Glycerol 3-phosphate + Octadecanoyl-ACP (n-C18:0ACP) -> 1-octadecanoyl-sn-glycerol 3-phosphate + ACP  (cytosol)

41. Phosphatidylglycerol synthase (n-C12:0) (PGSA120), EC 2.7.8.5
   CDP-1,2-didodecanoylglycerol + Glycerol 3-phosphate -> H+ + CMP C9H12N3O8P + Phosphatidylglycerophosphate (didodecanoyl, n-C12:0)  (cytosol)

42. Phosphatidylglycerol phosphate phosphatase (n-C14:0) (PGPP120), EC 3.1.3.27
   H2O + Phosphatidylglycerophosphate (didodecanoyl, n-C12:0) -> Phosphatidylglycerol (didodecanoyl, n-C12:0) + Phosphate  (cytosol)

43. Lysophospholipase L2 (acyltransferase, 2-acyl-glycerophosphoethanolamine, n-C12:0) (LPLIPAL2ATE120)
   2-Acyl-sn-glycero-3-phosphoethanolamine (n-C12:0) + Phosphatidylglycerol (didodecanoyl, n-C12:0) -> Sn-Glycero-3-phosphoethanolamine + Acyl phosphatidylglycerol (n-C12:0)  (cytosol)

44. Lysophospholipase L2 (acyltransferase, 2-acyl-glycerophosphoglycerol, n-C12:0) (LPLIPAL2ATG120)
   2-Acyl-sn-glycero-3-phosphoglycerol (n-C12:0) + Phosphatidylglycerol (didodecanoyl, n-C12:0) -> Glycerophosphoglycerol + Acyl phosphatidylglycerol (n-C12:0)  (cytosol)

45. Phosphatidylglycerol synthase (n-C14:0) (PGSA140)
   CDP-1,2-ditetradecanoylglycerol + Glycerol 3-phosphate -> H+ + Phosphatidylglycerophosphate (ditetradecanoyl, n-C14:0) + CMP C9H12N3O8P  (cytosol)

46. Phosphatidylglycerol phosphate phosphatase (n-C14:0) (PGPP140)
   H2O + Phosphatidylglycerophosphate (ditetradecanoyl, n-C14:0) -> Phosphate + Phosphatidylglycerol (ditetradecanoyl, n-C14:0)  (cytosol)

47. Phosphatidylglycerol synthase (n-C18:1) (PGSA181), EC 2.7.8.5
   CDP-1,2-dioctadec-11-enoylglycerol + Glycerol 3-phosphate -> H+ + CMP C9H12N3O8P + Phosphatidylglycerophosphate (dioctadec-11-enoyl, n-C18:1)  (cytosol)

48. Phosphatidate phosphatase (n-C16:0) (PAPA160), EC 3.1.3.4
   H2O + 1,2-dihexadecanoyl-sn-glycerol 3-phosphate -> Phosphate + 1,2-Diacyl-sn-glycerol (dihexadecanoyl, n-C16:0)  (cytosol)

49. Diacylglycerol kinase (n-C16:0) (DAGK160), EC 2.7.1.107
   1,2-Diacyl-sn-glycerol (dihexadecanoyl, n-C16:0) + ATP C10H12N5O13P3 -> ADP C10H12N5O10P2 + H+ + 1,2-dihexadecanoyl-sn-glycerol 3-phosphate  (cytosol)

50. Lysophospholipase L2 (acyltransferase, 2-acyl-glycerophosphoglycerol, n-C14:1) (LPLIPAL2ATG141)
   2-Acyl-sn-glycero-3-phosphoglycerol (n-C14:1) + Phosphatidylglycerol (ditetradec-7-enoyl, n-C14:1) -> Glycerophosphoglycerol + Acyl phosphatidylglycerol (n-C14:1)  (cytosol)

51. Acyl-(acyl carrier protein):phosphate acyltransferase (C16:0) (ACPPAT160)
   H+ + Palmitoyl-ACP (n-C16:0ACP) + Phosphate -> Hexadecanoyl-phosphate (n-C16:0) + ACP  (cytosol)

52. Acylphosphatase (C16:0) (APH160)
   H2O + Hexadecanoyl-phosphate (n-C16:0) -> 2 H+ + Hexadecanoate (n-C16:0) + Phosphate  (cytosol)

53. 2-acyl-glycerophospho-ethanolamine acyltransferase (n-C16:0) (2AGPEAT160), EC 2.3.1.40
   2-Acyl-sn-glycero-3-phosphoethanolamine (n-C16:0) + ATP C10H12N5O13P3 + Hexadecanoate (n-C16:0) -> Phosphatidylethanolamine (dihexadecanoyl, n-C16:0) + Diphosphate + AMP C10H12N5O7P  (cytosol)

54. 2-acyl-glycerophospho-glycerol acyltransferase (n-C16:0) (2AGPGAT160)
   2-Acyl-sn-glycero-3-phosphoglycerol (n-C16:0) + ATP C10H12N5O13P3 + Hexadecanoate (n-C16:0) -> Phosphatidylglycerol (dihexadecanoyl, n-C16:0) + Diphosphate + AMP C10H12N5O7P  (cytosol)

55. Acyl-(acyl carrier protein):phosphate acyltransferase (C16:1) (ACPPAT161)
   H+ + Cis-hexadec-9-enoyl-[acyl-carrier protein] (n-C16:1) + Phosphate -> ACP + Hexadecanoyl-phosphate (n-C16:1)  (cytosol)

56. Acylphosphatase (C16:1) (APH161)
   H2O + Hexadecanoyl-phosphate (n-C16:1) -> 2 H+ + Hexadecenoate (n-C16:1) + Phosphate  (cytosol)

57. 2-acyl-glycerophospho-glycerol acyltransferase (n-C16:1) (2AGPGAT161)
   2-Acyl-sn-glycero-3-phosphoglycerol (n-C16:1) + ATP C10H12N5O13P3 + Hexadecenoate (n-C16:1) -> Diphosphate + AMP C10H12N5O7P + Phosphatidylglycerol (dihexadec-9-enoyl, n-C16:1)  (cytosol)

58. Acyl-(acyl carrier protein):phosphate acyltransferase (C18:1) (ACPPAT181)
   H+ + Cis-octadec-11-enoyl-[acyl-carrier protein] (n-C18:1) + Phosphate -> ACP + Octadecanoyl-phosphate (n-C18:1)  (cytosol)

59. Acylphosphatase (C18:1) (APH181)
   H2O + Octadecanoyl-phosphate (n-C18:1) -> 2 H+ + Octadecenoate (n-C18:1) + Phosphate  (cytosol)

60. 1-tetradecanoyl-sn-glycerol 3-phosphate O-acyltransferase (n-C12:0) (AGPAT120), EC 2.3.1.51
   1-dodecanoyl-sn-glycerol 3-phosphate + Dodecanoyl-ACP (n-C12:0ACP) -> ACP + 1,2-didodecanoyl-sn-glycerol 3-phosphate  (cytosol)

61. Phosphatidate phosphatase (n-C12:0) (PAPA120)
   H2O + 1,2-didodecanoyl-sn-glycerol 3-phosphate -> 1,2-Diacyl-sn-glycerol (didodecanoyl, n-C12:0) + Phosphate  (cytosol)

62. Diacylglycerol kinase (n-C12:0) (DAGK120)
   1,2-Diacyl-sn-glycerol (didodecanoyl, n-C12:0) + ATP C10H12N5O13P3 -> ADP C10H12N5O10P2 + H+ + 1,2-didodecanoyl-sn-glycerol 3-phosphate  (cytosol)

63. 1-tetradecanoyl-sn-glycerol 3-phosphate O-acyltransferase (n-C14:0) (AGPAT140), EC 2.3.1.51
   1-tetradecanoyl-sn-glycerol 3-phosphate + Myristoyl-ACP (n-C14:0ACP) -> 1,2-ditetradecanoyl-sn-glycerol 3-phosphate + ACP  (cytosol)

64. CDP-diacylglycerol synthetase (n-C14:0) (DASYN140), EC 2.7.7.41
   CTP C9H12N3O14P3 + H+ + 1,2-ditetradecanoyl-sn-glycerol 3-phosphate -> CDP-1,2-ditetradecanoylglycerol + Diphosphate  (cytosol)

65. Phosphatidate phosphatase (n-C14:0) (PAPA140)
   H2O + 1,2-ditetradecanoyl-sn-glycerol 3-phosphate -> 1,2-Diacyl-sn-glycerol (ditetradecanoyl, n-C14:0) + Phosphate  (cytosol)

66. Diacylglycerol kinase (n-C14:0) (DAGK140)
   1,2-Diacyl-sn-glycerol (ditetradecanoyl, n-C14:0) + ATP C10H12N5O13P3 -> 1,2-ditetradecanoyl-sn-glycerol 3-phosphate + ADP C10H12N5O10P2 + H+  (cytosol)

67. 1-octadec-7-enoyl-sn-glycerol 3-phosphate O-acyltransferase (n-C18:1) (AGPAT181), EC 2.3.1.51
   1-octadec-11-enoyl-sn-glycerol 3-phosphate + Cis-octadec-11-enoyl-[acyl-carrier protein] (n-C18:1) -> 1,2-dioctadec-11-enoyl-sn-glycerol 3-phosphate + ACP  (cytosol)

68. CDP-diacylglycerol synthetase (n-C18:1) (DASYN181), EC 2.7.7.41
   CTP C9H12N3O14P3 + H+ + 1,2-dioctadec-11-enoyl-sn-glycerol 3-phosphate -> CDP-1,2-dioctadec-11-enoylglycerol + Diphosphate  (cytosol)

69. Phosphatidylserine syntase (n-C18:1) (PSSA181), EC 2.7.8.8
   CDP-1,2-dioctadec-11-enoylglycerol + ser-L -> H+ + Phosphatidylserine (dioctadec-11-enoyl, n-C18:1) + CMP C9H12N3O8P  (cytosol)

70. Phosphatidylserine decarboxylase (n-C18:1) (PSD181), EC 4.1.1.65
   H+ + Phosphatidylserine (dioctadec-11-enoyl, n-C18:1) -> CO2 + Phosphatidylethanolamine (dioctadec-11-enoyl, n-C18:1)  (cytosol)

71. Cyclopropane fatty acid synthase (Phosphatidylethanolamine, n-C18:0) (CFAS180E), EC 2.1.1.79
   2 S-Adenosyl-L-methionine + Phosphatidylethanolamine (dioctadec-11-enoyl, n-C18:1) -> Cyclopropane phosphatidylethanolamine (dioctadec-11,12-cyclo-anoyl, n-C18:0 cyclo) + 2 H+ + 2 S-Adenosyl-L-homocysteine  (cytosol)

72. Phosphatidate phosphatase (n-C18:1) (PAPA181)
   H2O + 1,2-dioctadec-11-enoyl-sn-glycerol 3-phosphate -> 1,2-Diacyl-sn-glycerol (dioctadec-11-enoyl, n-C18:1) + Phosphate  (cytosol)

73. Diacylglycerol kinase (n-C18:1) (DAGK181)
   1,2-Diacyl-sn-glycerol (dioctadec-11-enoyl, n-C18:1) + ATP C10H12N5O13P3 -> 1,2-dioctadec-11-enoyl-sn-glycerol 3-phosphate + ADP C10H12N5O10P2 + H+  (cytosol)

74. Apolipoprotein N-acyltransferase (phosphatidylethanolamine, periplasm) (ALPATE160pp)
   Applipoprotein + Phosphatidylethanolamine (dihexadecanoyl, n-C16:0) -> 2-Acyl-sn-glycero-3-phosphoethanolamine (n-C16:0) + Lipoprotein  (periplasm)

75. Aldose reductase (acetol) (ALR4x)
   Acetol cytosol + H+ + NADH -> NAD+ + (R)-Propane-1,2-diol  (cytosol)

76. Acylphosphatase (C18:0) (APH180)
   H2O + Octadecanoyl-phosphate (n-C18:0) -> 2 H+ + Octadecanoate (n-C18:0) + Phosphate  (cytosol)

77. 2-acyl-glycerophospho-ethanolamine acyltransferase (n-C18:0) (2AGPEAT180), EC 2.3.1.40
   2-Acyl-sn-glycero-3-phosphoethanolamine (n-C18:0) + ATP C10H12N5O13P3 + Octadecanoate (n-C18:0) -> Phosphatidylethanolamine (dioctadecanoyl, n-C18:0) + Diphosphate + AMP C10H12N5O7P  (cytosol)

78. 2-acyl-glycerophospho-glycerol acyltransferase (n-C18:0) (2AGPGAT180)
   2-Acyl-sn-glycero-3-phosphoglycerol (n-C18:0) + ATP C10H12N5O13P3 + Octadecanoate (n-C18:0) -> Phosphatidylglycerol (dioctadecanoyl, n-C18:0) + Diphosphate + AMP C10H12N5O7P  (cytosol)

79. Lysophospholipase L2 (acyltransferase, 2-acyl-glycerophosphoethanolamine, n-C18:0) (LPLIPAL2ATE180)
   2-Acyl-sn-glycero-3-phosphoethanolamine (n-C18:0) + Phosphatidylglycerol (dioctadecanoyl, n-C18:0) -> Sn-Glycero-3-phosphoethanolamine + Acyl phosphatidylglycerol (n-C18:0)  (cytosol)

80. CDP-Diacylglycerol pyrophostatase (n-C12:0) (CDAPPA120), EC 3.6.1.26
   CDP-1,2-didodecanoylglycerol + H2O -> 2 H+ + 1,2-didodecanoyl-sn-glycerol 3-phosphate + CMP C9H12N3O8P  (cytosol)

81. CDP-Diacylglycerol pyrophostatase (n-C18:0) (CDAPPA180), EC 3.6.1.26
   CDP-1,2-dioctadecanoylglycerol + H2O -> 2 H+ + CMP C9H12N3O8P + 1,2-dioctadecanoyl-sn-glycerol 3-phosphate  (cytosol)

82. Cyclopropane fatty acid synthase (Phosphatidylglycerol, n-C18:0) (CFAS180G), EC 2.1.1.79
   2 S-Adenosyl-L-methionine + Phosphatidylglycerol (dioctadec-11-enoyl, n-C18:1) -> 2 H+ + Cyclopropane phosphatidylglycerol (dioctadec-11,12-cyclo-anoyl, n-C18:0 cyclo) + 2 S-Adenosyl-L-homocysteine  (cytosol)

83. Cardiolipin hydrolase (periplasm, n-C16:0) (CLPNH160pp)
   Cardiolipin (tetrahexadecanoyl, n-C16:0) + H2O -> Phosphatidylglycerol (dihexadecanoyl, n-C16:0) + 1,2-dihexadecanoyl-sn-glycerol 3-phosphate + H+  (periplasm)

84. Phosphatidate phosphatase (periplasmic, n-C16:0) (PAPA160pp), EC 3.1.3.4
   H2O + 1,2-dihexadecanoyl-sn-glycerol 3-phosphate -> Phosphate + 1,2-Diacyl-sn-glycerol (dihexadecanoyl, n-C16:0)  (periplasm)

85. Phospholipase A1 (phosphatidate, n-C16:0) (periplasm) (PLIPA1A160pp), EC 3.1.1.32
   H2O + 1,2-dihexadecanoyl-sn-glycerol 3-phosphate -> 2-hexadecanoyl-sn-glycerol 3-phosphate + Hexadecanoate (n-C16:0)  (periplasm)

86. Phospholipase A2 (phosphatidate, n-C16:0) (periplasm) (PLIPA2A160pp), EC 3.1.1.4
   H2O + 1,2-dihexadecanoyl-sn-glycerol 3-phosphate -> 1-hexadecanoyl-sn-glycerol 3-phosphate + Hexadecanoate (n-C16:0) + H+  (periplasm)

87. Apolipoprotein N-acyltransferase (phosphatidylglycerol, periplasm) (ALPATG160pp)
   Applipoprotein + Phosphatidylglycerol (dihexadecanoyl, n-C16:0) -> Lipoprotein + 2-Acyl-sn-glycero-3-phosphoglycerol (n-C16:0)  (periplasm)

88. Phospholipase A1 (phosphatidylglycerol, n-C16:0) (periplasm) (PLIPA1G160pp)
   H2O + Phosphatidylglycerol (dihexadecanoyl, n-C16:0) -> Hexadecanoate (n-C16:0) + 2-Acyl-sn-glycero-3-phosphoglycerol (n-C16:0) + H+  (periplasm)

89. Phospholipase A2 (phosphatidylglycerol, n-C16:0) (periplasm) (PLIPA2G160pp)
   H2O + Phosphatidylglycerol (dihexadecanoyl, n-C16:0) -> Hexadecanoate (n-C16:0) + 1-Acyl-sn-glycero-3-phosphoglycerol (n-C16:0) + H+  (periplasm)

90. Lysophospholipase L1 (2-acylglycerophosphoglycerol, n-C16:0) (periplasm) (LPLIPAL1G160pp)
   1-Acyl-sn-glycero-3-phosphoglycerol (n-C16:0) + H2O -> Hexadecanoate (n-C16:0) + H+ + Glycerophosphoglycerol  (periplasm)

91. Glycerophosphodiester phosphodiesterase (Glycerophosphoglycerol) (GPDDA4pp), EC 3.1.4.46
   Glycerophosphoglycerol + H2O -> Glycerol 3-phosphate + Glycerol + H+  (periplasm)